Galactose metabolism in Gordonia polyisoprenivorans VH2
Subsystem of KBase model GCF_000247715.1, a genome-scale metabolic model of Gordonia polyisoprenivorans VH2. It holds 5 reactions and 9 genes.
The model file names no subsystems; reactions are grouped by the subsystem or pathway that their identifiers have in BiGG, VMH, KEGG or MetaCyc, so a group may be only a fragment of its pathway.

1. ATP:D-tagatose-6-phosphate 1-phosphotransferase, EC 2.7.1.11, 2.7.1.144, 2.7.1.56
   ATP + D-Tagatose 6-phosphate <-> ADP + H+ + D-Tagatose 1,6-biphosphate  (cytosol)
   Genes: (GPOL_RS10590 and GPOL_RS19220) or GPOL_RS15165

2. UDPglucose 4-epimerase, EC 5.1.3.2
   UDP-glucose <-> UDP-galactose  (cytosol)
   Genes: GPOL_RS05710 and GPOL_RS05200 and galE

3. UDP-D-galactopyranose furanomutase, EC 5.4.99.9
   UDP-galactose <-> UDP-D-galacto-1,4-furanose  (cytosol)
   Genes: glf

4. UTP:alpha-D-galactose-1-phosphate uridylyltransferase, EC 2.7.7.10
   UTP + D-Galactose 1-phosphate <-> PPi + UDP-galactose  (cytosol)
   Genes: galT

5. ATP:D-galactose 1-phosphotransferase, EC 2.7.1.6
   ATP + Galactose <-> ADP + H+ + D-Galactose 1-phosphate  (cytosol)
   Genes: galK

Genes: GPOL_RS10590, GPOL_RS19220, GPOL_RS15165, GPOL_RS05710, GPOL_RS05200, galE, glf, galT, galK